EMBL GEMs Streptococcus gordonii str Challis substr CH1: Fatty Acid Metabolism
Organism: Streptococcus gordonii str Challis substr CH1
5 reactions.
The model file names no subsystems; reactions are grouped by the subsystem or pathway that their identifiers have in BiGG, VMH, KEGG or MetaCyc, so a group may be only a fragment of its pathway.

- ATP + 9 CoA + 7 FAD + 8 H2O + 8 NAD+ + Octadecenoate (n-C18:1) => 9 Acetyl-CoA + AMP + 7 FADH2 + 8 H+ + 8 NADH + Diphosphate in the cytosol. FAO10, no gene assigned.
- H2O + Phosphatidyl 1D myo inositol => 1,2-Diacyl-sn-glycerol (dihexadecanoyl, n-C16:0) + H+ + 1D-myo-Inositol 1-phosphate in the cytosol. PLCD, no gene assigned.
- H2O + Phosphatidylethanolamine (dioctadecanoyl, n-C18:0) => 2-Acyl-sn-glycero-3-phosphoethanolamine (n-C18:0) + H+ + Octadecanoate (n-C18:0) in the cytosol. PLIPA1E180 (EC 3.1.1.32), no gene assigned.
- ATP + 9 CoA + 8 FAD + 8 H2O + 8 NAD+ + Octadecanoate (n-C18:0) => 9 Acetyl-CoA + AMP + 8 FADH2 + 8 H+ + 8 NADH + Diphosphate in the cytosol. Fatty acid oxidation (octadecanoate), no gene assigned.
- 3 H+ + Malonyl-CoA + 2 NADPH + Octadecanoate (n-C18:0) => CO2 + CoA + H2O + 2 NADP+ + Arachidic acid in the cytosol. FAS200, no gene assigned.